One subsystem of SRR9206100.asm1 (Gibbons-Lab/2021_microbiome_course_data), a genome-scale metabolic model of an organism or community that the file does not name: 7 reactions and 10 genes.
The model file names no subsystems; reactions are grouped by the subsystem or pathway that their identifiers have in BiGG, VMH, KEGG or MetaCyc, so a group may be only a fragment of its pathway.

1. Glutaminase, EC 1.4.1.13, 1.4.7.1, 3.5.1.2, 3.5.1.38, 4.3.3.6, 6.3.4.2, 6.3.5.2, 6.3.5.4, 6.3.5.5
   L-Glutamine + H2O => L-Glutamate + Ammonium  (cytosol)
   Genes: k141_24_14 or k141_28_23 or k141_33_10 or k141_81_78 or k141_81_79

2. Glutamate Decarboxylase, EC 4.1.1.15
   L-Glutamate + H+ => 4-Aminobutanoate + CO2  (cytosol)
   Genes: k141_38_6

3. Glutamate dehydrogenase  NAD, EC 1.4.1.2, 1.4.1.3, 1.4.1.4
   L-Glutamate + H2O + NAD+ <=> 2-Oxoglutarate + H+ + NADH + Ammonium  (cytosol)
   Genes: k141_127_34

4. Glutamate dehydrogenase (NADP), EC 1.4.1.13, 1.4.1.3, 1.4.1.4
   L-Glutamate + H2O + NADP+ <=> 2-Oxoglutarate + H+ + NADPH + Ammonium  (cytosol)
   Genes: k141_127_34 or k141_33_10 or k141_81_122

5. Glutamate synthase  NADH2, EC 1.4.1.14
   2-Oxoglutarate + L-Glutamine + H+ + NADH => 2 L-Glutamate + NAD+  (cytosol)
   Genes: k141_17_36 or k141_33_10

6. Glutamate synthase (NADPH), EC 1.4.1.13
   2-Oxoglutarate + L-Glutamine + H+ + NADPH => 2 L-Glutamate + NADP+  (cytosol)
   Genes: k141_17_36 or k141_33_10

7. Glutaminase, EC 1.4.1.13, 1.4.7.1, 3.5.1.2, 3.5.1.38, 4.3.3.6, 6.3.4.2, 6.3.5.2, 6.3.5.4, 6.3.5.5
   L-Glutamine + H2O => L-Glutamate + Ammonium  (periplasm)
   Genes: k141_141_23

Subsystem: Glutamate metabolism